Generated by homology with MetaCyc database (JunGeng/Microbiota-D3): bile acids degradation
Organism: Oribacterium sinus F0268
4 reactions and 2 genes.

reaction | equation | compartment | EC | gene rule | PMID
BADEL6OXRED-RXN: 12alpha-hydroxy-3-oxochol-4,6-dien-24-oyl-CoA 6-reductase | 12alpha-hydroxy-3-oxochol-4,6-dien-24-oyl-CoA + NADH + H+ -> 12alpha-hydroxy-3-oxochol-4-en-24-oyl-CoA + NAD+ | system | 1.3.1.114 | WP_007155934.1 or WP_007156093.1 | -
BADEL4OXRED-RXN: 12alpha-hydroxy-3-oxochol-4-en-24-oyl-CoA 4-reductase | 12alpha-hydroxy-3-oxochol-4-en-24-oyl-CoA + NADH + H+ -> 12alpha-hydroxy-3-oxocholan-24-oyl-CoA + NAD+ | system | 1.3.1.114 | WP_007155934.1 or WP_007156093.1 | -
RXN-17402: 3-oxochol-4,6-dien-24-oyl-CoA 6-reductase | 3-oxochol-4,6-dien-24-oyl-CoA + NADH + H+ -> 3-oxochol-4-en-24-oyl-CoA + NAD+ | system | 1.3.1.114 | WP_007155934.1 or WP_007156093.1 | -
RXN-17403: 3-oxochol-4-en-24-oyl-CoA 4-reductase | 3-oxochol-4-en-24-oyl-CoA + NADH + H+ -> 3-oxocholan-24-oyl-CoA + NAD+ | system | 1.3.1.114 | WP_007155934.1 or WP_007156093.1 | -

Genes: WP_007155934.1, WP_007156093.1